AGORA2 Escherichia coli MP020940 1, a genome-scale metabolic model of Escherichia coli MP020940 1: subsystems with one or two reactions

- ATP + Dimethylallyl diphosphate + proton ⇌ Isopentenyladenosine-5-triphosphate + Diphosphate in the cytosol. 2-Isopentenyl-diphosphate:ATP delta2-isopentenyltransferase, encoded by WP_000764731.1 or ECMP0209401_RS19425.
- ADP + Dimethylallyl diphosphate + proton ⇌ Isopnetenyladenosine-5-diphosphate + Diphosphate in the cytosol. 2-Isopentenyl-diphosphate:ADP delta2-isopentenyltransferase, encoded by WP_000764731.1 or ECMP0209401_RS19425.
Subsystem: Zeatin biosynthesis

- (Hydroxymethylphenyl)succinyl-CoA + Nicotinamide adenine dinucleotide ⇌ Benzoylsuccinyl-CoA + proton + Nicotinamide adenine dinucleotide - reduced in the cytosol. (3S)-3-Hydroxyacyl-CoA:NAD+ oxidoreductase, encoded by ECMP0209401_RS14295 or ECMP0209401_RS22825.
- 4-Methylmuconolactone ⇌ 3-Methylmuconolactone in the cytosol. 4-Carboxymethyl-4-methylbut-2-en-1,4-olide methylmutase, encoded by WP_001295318.1.
Subsystem: Toluene degradation

- 3-hydroxypropanoyl-CoA(4-) ⇌ Water + acryloyl-CoA(4-) in the cytosol. 3-Hydroxypropionyl-CoA hydro-lyase, encoded by (ECMP0209401_RS22825 or ECMP0209401_RS14295) or (WP_001610264.1 or ECMP0209401_RS11700).
Subsystem: Carbon fixation pathways in prokaryotes

- 2-Aminobut-2-enoate + Water ⇌ 2-Oxobutanoate + Ammonium in the cytosol. 2-Aminobut-2-enoate aminohydrolase (spontaneous), encoded by ECMP0209401_RS12040.
Subsystem: Glycine, serine and threonine metabolism

- Biuret + Water ⇌ Allophanate + Ammonium in the cytosol. biuret amidohydrolase, encoded by WP_004028277.1 or ECMP0209401_RS26195 or ECMP0209401_RS25485 or WP_000114984.1 or ECMP0209401_RS16445 or WP_000114998.1.
- Biuret + Water + proton ⇌ Carbon dioxide + Ammonium + Urea in the cytosol. Biuret amidohydrolase, encoded by WP_000114984.1 or WP_004028277.1 or ECMP0209401_RS25485 or ECMP0209401_RS26195 or ECMP0209401_RS16445 or WP_000114998.1.
Subsystem: Atrazine degradation

- Benzamide [extracellular space] ⇌ Benzamide [periplasm]. Benzamide diffusion extracellular to periplasm, no gene assigned.
Subsystem: Transport, extracellular

- (3S)-Citryl-CoA ⇌ Acetyl-CoA + proton + Oxaloacetate in the cytosol. (3S)-citryl-CoA oxaloacetate-lyase (acetyl-CoA-forming), encoded by ECMP0209401_RS06825 or WP_000478703.1.
Subsystem: C5-branched dibasic acid metabolism

- 2 Ferrocytochrome C + Hydrogen peroxide + 2 proton → 2 Ferricytochrome c + 2 Water in the cytosol. Cytochrome c peroxidase (EC 1.11.1.5), encoded by WP_000784821.1.
- Water + Diphosphate → proton + 2 hydrogenphosphate in the cytosol. Inorganic Diphosphatase (EC 3.6.1.1), encoded by WP_000055075.1 or ECMP0209401_RS24925.
Subsystem: Oxidative phosphorylation

- 25(S)-trihydroxycoprostanoyl-CoA + Nicotinamide adenine dinucleotide ⇌ 3a,7a-Dihydroxy-5b-24-oxocholestanoyl-CoA + proton + Nicotinamide adenine dinucleotide - reduced in the cytosol. 3alpha,7alpha,24-trihydroxy-5beta-cholestanoyl-CoA oxidoreductase (NAD), encoded by ECMP0209401_RS22825 or ECMP0209401_RS14295.
- 11-deoxycorticosterone ⇌ 20-Hydroxy-3-oxopregn-4-en-21-al in the cytosol. 11-Deoxycorticosterone ketol-isomerase, encoded by ECMP0209401_RS17235 or WP_000724149.1.
Subsystem: Steroid metabolism

- Water + Isochorismate → 2,3-Dihydro-2,3-dihydroxybenzoate + Pyruvate in the cytosol. isochorismatase (EC 3.3.2.1), encoded by ECMP0209401_RS03860.
- 2,3-Dihydro-2,3-dihydroxybenzoate + Nicotinamide adenine dinucleotide ⇌ 2,3-Dihydroxybenzoate + proton + Nicotinamide adenine dinucleotide - reduced in the cytosol. 2,3-dihydro-2,3-dihydroxybenzoate dehydrogenase (EC 1.3.1.28), encoded by ECMP0209401_RS03865.
Subsystem: Biosynthesis of siderophore group nonribosomal peptides

- 2,3-Dimethylmalate ⇌ Propionate + Pyruvate in the cytosol. 2,3-Dimethylmalate pyruvate-lyase, encoded by WP_000639996.1.
Subsystem: Nicotine degradation

- Flavin adenine dinucleotide oxidized + Water + trimethylamine → Flavin adenine dinucleotide reduced + proton + Trimethylamine N-oxide in the cytosol. NADH:trimethylamine-N-oxide oxidoreductase, irreversible, encoded by ECMP0209401_RS06310 or ECMP0209401_RS11810.
- 2 proton + Nicotinamide adenine dinucleotide - reduced + Trimethylamine N-oxide → Water + Nicotinamide adenine dinucleotide + trimethylamine in the cytosol. NADH:trimethylamine-N-oxide oxidorductase, irreversible, encoded by ECMP0209401_RS11810 or ECMP0209401_RS06310.
Subsystem: Primary amine metabolism

- 2-Oxoglutarate + Gibberellin A9 + O2 ⇌ Carbon dioxide + Gibberellin A4 + Succinate in the cytosol. (Gibberellin-9),2-oxoglutarate:oxygen oxidoreductase (3beta-hydroxylating), encoded by WP_000004049.1.
- 2-Oxoglutarate + Gibberellin 20 + O2 → Carbon dioxide + Gibberellin 1 + Succinate in the cytosol. (Gibberellin-20),2-oxoglutarate:oxygen oxidoreductase (3beta-hydroxylating), encoded by WP_000004049.1.
Subsystem: Diterpenoid biosynthesis

- Water + Lactulose → D-Fructose + D-Galactose in the cytosol. B-galactosidase (Lactulose), encoded by 1116140.3.3744_12.peg or 1116140.3.534_12.peg.
Subsystem: Heparan sulfate degradation

- L-Glutamyl-tRNA(Glu) + proton + Nicotinamide adenine dinucleotide phosphate - reduced → L-Glutamate 1-semialdehyde + Nicotinamide adenine dinucleotide phosphate + tRNA (Glu) in the cytosol. glutamyl-tRNA reductase (EC 1.2.1.70), encoded by ECMP0209401_RS07790 or WP_000173200.1.
- ATP + L-glutamate + tRNA (Glu) → AMP + L-Glutamyl-tRNA(Glu) + Diphosphate in the cytosol. Glutamyl-tRNA synthetase (EC 6.1.1.17), encoded by ECMP0209401_RS14530.
Subsystem: tRNA Charging

- gibberellin A1(1-) + Water → GA2 + D-Galactose in the cytosol. Beta-Galactosidase (EC 3.2.1.23), encoded by WP_001609427.1 or ECMP0209401_RS02700.
Subsystem: Glycosphingolipid metabolism

- 5(S)-HPETE(1-) + 2 Reduced glutathione → 5(S)-HETE + Oxidized glutathione + Water in the cytosol. Glutathione Peroxidase (EC 1.11.1.9), encoded by WP_001154187.1 or ECMP0209401_RS10925.
Subsystem: Arachidonic acid metabolism

- L-cysteate(1-) + proton → Carbon dioxide + Taurine in the cytosol. 3-Sulfoalanine Carboxy-Lyase (EC 4.1.1.15, 4.1.1.29), encoded by WP_001295380.1 or WP_000978649.1.
- L-arginine + Taurine ⇌ Ornithine + Taurocyamine in the cytosol. L-arginine:taurine amidinotransferase, encoded by ECMP0209401_RS05055 or ECMP0209401_RS00820 or ECMP0209401_RS14815 or ECMP0209401_RS23410.
Subsystem: Taurine and hypotaurine metabolism

- Protein serine ⇌ [Protein]-D-serine in the cytosol. [Protein]-L-serine epimerase, encoded by ECMP0209401_RS23520 or WP_000201827.1.
- ATP + Protein histidine → ADP + proton + Protein N-pros-phosphohistidine in the cytosol. ATP:protein-L-histidine N(pi)-phosphotransferase, encoded by ECMP0209401_RS19110 or WP_000095707.1 or ECMP0209401_RS14075.
Subsystem: Histone phosphorylation

- cis-2-Methyl-5-isopropylhexa-2,5-dienal + Water + Nicotinamide adenine dinucleotide ⇌ cis-2-Methyl-5-isopropylhexa-2,5-dienoic acid + 2 proton + Nicotinamide adenine dinucleotide - reduced in the cytosol. cis-2-Methyl-5-isopropylhexa-2,5-dienal dehydrogenase, encoded by ECMP0209401_RS20605 or WP_000799956.1 or WP_001289165.1.
- Water + Nicotinamide adenine dinucleotide + trans-2-Methyl-5-isopropylhexa-2,5-dienal ⇌ 2 proton + Nicotinamide adenine dinucleotide - reduced + trans-2-Methyl-5-isopropylhexa-2,5-dienoic acid in the cytosol. trans-2-Methyl-5-isopropylhexa-2,5-dienal dehydrogenase, encoded by WP_001289165.1 or WP_000799956.1 or ECMP0209401_RS20605.
Subsystem: Limonene and pinene degradation

- 2-Methylnaphthalene + Fumarate → Naphthyl-2-methyl-succinic acid in the cytosol. Spore photoproduct lyase (EC 4.1.99.-), encoded by WP_001076997.1.
- Naphthyl-2-methyl-succinic acid + Succinyl-CoA ⇌ Naphthyl-2-methyl-succinyl-CoA + Succinate in the cytosol. Acetyl-CoA:acetoacetyl-CoA transferase, alpha subunit (EC 2.8.3.8) (EC 2.8.3.-), encoded by ECMP0209401_RS10835 and ECMP0209401_RS10835.
Subsystem: Naphthalene degradation

- Ornithine ⇌ D-ornithinium(1+) in the cytosol. Ornithine racemase, encoded by ECMP0209401_RS14295 or ECMP0209401_RS22825.
Subsystem: D-Arginine and D-ornithine metabolism

- (Z)-Phenylacetaldehyde oxime ⇌ Benzyl cyanide + Water in the cytosol. (Z)-phenylacetaldehyde-oxime hydro-lyase, encoded by ECMP0209401_RS07685 or ECMP0209401_RS23980 or WP_000197840.1.
Subsystem: Cyanoamino acid metabolism

- Water + pantetheine → cysteaminium + (R)-Pantothenate in the cytosol. (R)-Pantetheine Amidohydrolase (EC 3.5.1.92), encoded by ECMP0209401_RS11110 or WP_000368506.1.
- N-[(R)-pantothenoyl]-L-cysteinate + ATP ⇌ N-((R)-4-Phosphopantothenoyl)-L-cysteine + ADP + proton in the cytosol. ATP:Pantothenate 4-Phosphotransferase (EC 2.7.1.33), encoded by ECMP0209401_RS23560.
Subsystem: CoA catabolism

- ATP + Lipoate ⇌ lipoyl-AMP(1-) + Diphosphate in the cytosol. RE1944 (EC 2.3.1.65), encoded by ECMP0209401_RS00690 or ECMP0209401_RS00685.
Subsystem: Lipoate metabolism

- Water + Sedoheptulose 1,7-bisphosphate → hydrogenphosphate + Sedoheptulose 7-phosphate in the cytosol. Sedoheptulose 1,7-bisphosphate 1-phosphohydrolase, encoded by ECMP0209401_RS12700.
Subsystem: Carbon fixation in photosynthetic organisms

- S-Adenosyl-L-methionine + Phospholipid olefinic fatty acid ⇌ S-Adenosyl-L-homocysteine + proton + Phospholipid methylene fatty acid in the cytosol. S-Adenosyl-L-methionine:unsaturated-phospholipid methyltransferase, encoded by ECMP0209401_RS22770.
Subsystem: Isoquinoline alkaloid biosynthesis

- ATP + Water + Selenide → AMP + hydrogenphosphate + Selenophosphate in the cytosol. Selenophosphate Synthase (EC 2.7.9.3), encoded by ECMP0209401_RS11210 or (WP_001299203.1 or WP_000371928.1).
Subsystem: Selenoamino acid metabolism

- Nicotinamide adenine dinucleotide + 5beta-cholestane-3alpha,7alpha,26-triol ⇌ proton + Nicotinamide adenine dinucleotide - reduced + 3alpha,7alpha-dihydroxy-5beta-cholestan-26-al in the cytosol. Alcohol Dehydrogenase Bile Acid Biosynthesis, encoded by ECMP0209401_RS07945 or WP_000737355.1 or ECMP0209401_RS09645 or WP_001443420.1 or ECMP0209401_RS02610 or ECMP0209401_RS21450 or ECMP0209401_RS28440.
Subsystem: Bile acid synthesis